# Phosphatidylcholine Biosynthesis PC(18:4(6Z,9Z,12Z,15Z)/24:0) (SMP0014561, PW015432)

Organism: Homo sapiens
Category: Metabolite Pathway / Metabolic

## Description
Phosphatidylcholines (PC) are a class of phospholipids that incorporate a phosphocholine headgroup into a diacylglycerol backbone. They are the most abundant phospholipid in eukaryotic cell membranes and has both structural and signalling roles. In eukaryotes, there exist two phosphatidylcholine biosynthesis pathways: the Kennedy pathway and the methylation pathway. The Kennedy pathway begins with the direct phosphorylation of free choline into phosphocholine followed by conversion into CDP-choline and subsequently phosphatidylcholine. It is the major synthesis route in animals. The methylation pathway involves the 3 successive methylations of phosphatidylethanolamine to form phosphatidylcholine. The first reaction of the Kennedy pathway involves the cytosol-localized enzyme choline/ethanolamine kinase catalyzing the conversion of choline into phosphocholine. Second, choline-phosphate cytidylyltransferase, localized to the endoplasmic reticulum membrane, catalyzes the conversion of phosphocholine to CDP-choline. Last, choline/ethanolaminephosphotransferase catalyzes phosphatidylcholine biosynthesis from CDP-choline. It requires either magnesium or manganese ions as cofactors. A parallel Kennedy pathway forms phosphatidylethanolamine from ethanolamine - the only difference being a different enzyme, ethanolamine-phosphate cytidylyltransferase, catalyzing the second step. Phosphatidylethanolamine is also synthesized from phosphatidylserine in the mitochondrial membrane by phosphatidylserine decarboxylase. Phosphatidylethanolamine funnels into the methylation pathway in which phosphatidylethanolamine N-methyltransferase (PEMT) then catalyzes three sequential N-methylation steps to convert phosphatidylethanolamine to phosphatidylcholine. PEMT uses S-adenosyl-L-methionine as a methyl donor.

## Proteins
Phosphatidylethanolamine N-methyltransferase (PEMT, Q9UBM1); Phosphatidylserine decarboxylase proenzyme (PISD, Q9UG56); Ethanolamine-phosphate cytidylyltransferase (PCYT2, Q99447); Choline/ethanolaminephosphotransferase 1 (CEPT1, Q9Y6K0); Choline kinase alpha (CHKA, P35790); Choline-phosphate cytidylyltransferase A (PCYT1A, P49585)

## Metabolites
Adenosine diphosphate; Adenosine triphosphate; CDP-Choline; CDP-Ethanolamine; Carbon dioxide; Choline; Cytidine monophosphate; Cytidine triphosphate; DG(18:4(6Z,9Z,12Z,15Z)/24:0/0:0); Ethanolamine; Hydrogen Ion; O-Phosphoethanolamine; PC(18:4(6Z,9Z,12Z,15Z)/24:0); PE(18:4(6Z,9Z,12Z,15Z)/24:0); PE-NMe(18:4(6Z,9Z,12Z,15Z)/24:0); PE-NMe2(18:4(6Z,9Z,12Z,15Z)/24:0); PS(18:4(6Z,9Z,12Z,15Z)/24:0); Phosphorylcholine; Pyrophosphate; S-Adenosylhomocysteine; S-Adenosylmethionine

## Steps
1. PS(18:4(6Z,9Z,12Z,15Z)/24:0) => PE(18:4(6Z,9Z,12Z,15Z)/24:0) + Carbon dioxide; catalyst: Phosphatidylserine decarboxylase proenzyme (PISD)
2. PE(18:4(6Z,9Z,12Z,15Z)/24:0) + S-Adenosylmethionine => S-Adenosylhomocysteine + PE-NMe(18:4(6Z,9Z,12Z,15Z)/24:0); catalyst: Phosphatidylethanolamine N-methyltransferase (PEMT)
3. PE-NMe(18:4(6Z,9Z,12Z,15Z)/24:0) + S-Adenosylmethionine => PE-NMe2(18:4(6Z,9Z,12Z,15Z)/24:0) + S-Adenosylhomocysteine; catalyst: Phosphatidylethanolamine N-methyltransferase (PEMT); EC 2.1.1.71
4. PE-NMe2(18:4(6Z,9Z,12Z,15Z)/24:0) + S-Adenosylmethionine => S-Adenosylhomocysteine + PC(18:4(6Z,9Z,12Z,15Z)/24:0); catalyst: Phosphatidylethanolamine N-methyltransferase (PEMT); EC 2.1.1.71
5. Ethanolamine + Adenosine triphosphate => Adenosine diphosphate + Hydrogen Ion + O-Phosphoethanolamine; catalyst: Choline kinase alpha (CHKA); EC 2.7.1.82
6. Cytidine triphosphate + O-Phosphoethanolamine => CDP-Ethanolamine + Pyrophosphate; catalyst: Ethanolamine-phosphate cytidylyltransferase (PCYT2); EC 2.7.7.14
7. CDP-Ethanolamine + DG(18:4(6Z,9Z,12Z,15Z)/24:0/0:0) => Cytidine monophosphate + PE(18:4(6Z,9Z,12Z,15Z)/24:0); catalyst: Choline/ethanolaminephosphotransferase 1 (CEPT1)
8. Choline + Adenosine triphosphate => Adenosine diphosphate + Phosphorylcholine; catalyst: Choline kinase alpha (CHKA)
9. Cytidine triphosphate + Phosphorylcholine => CDP-Choline + Pyrophosphate; catalyst: Choline-phosphate cytidylyltransferase A (PCYT1A); EC 2.7.7.15
10. CDP-Choline + DG(18:4(6Z,9Z,12Z,15Z)/24:0/0:0) => Cytidine monophosphate + Hydrogen Ion + PC(18:4(6Z,9Z,12Z,15Z)/24:0); catalyst: Choline/ethanolaminephosphotransferase 1 (CEPT1)

## References
PMID 19915674, PMID 22791820, PMID 10893425, PMID 24387990, PMID 24387991, PMID 7918629, PMID 9083101, PMID 14702039